Gut microbiome atlas model msp_1168: Lysine biosynthesis
Organism: Peptoniphilus harei (metagenomic species pangenome msp_1168)
8 reactions.
The model file names no subsystems; reactions are grouped by the subsystem or pathway that their identifiers have in BiGG, VMH, KEGG or MetaCyc, so a group may be only a fragment of its pathway.

1. N6-Acetyl-LL-2,6-diaminoheptanedioate amidohydrolase (rxn01972), EC 3.5.1.47
   H2O + N-acetyl-LL-2,6-diaminopimelate => Acetate + LL-2,6-Diaminopimelate  (cytosol)

2. N-Succinyl-LL-2,6-diaminoheptanedioate amidohydrolase (rxn01973), EC 3.5.1.18
   H2O + N-Succinyl-L-2,6-diaminopimelate <=> Succinate + LL-2,6-Diaminopimelate  (cytosol)

3. LL-2,6-Diaminoheptanedioate 2-epimerase (rxn01974), EC 5.1.1.7
   LL-2,6-Diaminopimelate <=> meso-2,6-Diaminopimelate  (cytosol)

4. UDP-N-acetylmuramoyl-L-alanyl-D-glutamate:meso-2,6- (rxn02011), EC 6.3.2.13
   ATP + meso-2,6-Diaminopimelate + UDP-N-acetylmuramoyl-L-alanyl-D-glutamate => ADP + Phosphate + H+ + UDP-N-acetylmuramoyl-L-alanyl-D-gamma-glutamyl-meso-2-6-diaminopimelate  (cytosol)

5. UDP-N-acetylmuramoyl-L-alanyl-D-glutamyl-meso-2,6- (rxn03164), EC 6.3.2.10, 6.3.2.15
   ATP + Ala-Ala + UDP-N-acetylmuramoyl-L-alanyl-D-gamma-glutamyl-meso-2-6-diaminopimelate => ADP + Phosphate + H+ + UDP-N-acetylmuramoyl-L-alanyl-D-glutamyl-6-carboxy-L-lysyl-D-alanyl- D-alanine  (cytosol)

6. 2,3,4,5-Tetrahydrodipicolinate:NADP+ oxidoreductase (rxn02929), EC 1.3.1.26
   NADP + tetrahydrodipicolinate <=> NADPH + H+ + Dihydrodipicolinate  (cytosol)

7. Acetyl-CoA:L-2,3,4,5-tetrahydrodipicolinate N2-acetyltransferase (rxn03030), EC 2.3.1.89
   H2O + Acetyl-CoA + tetrahydrodipicolinate <=> CoA + L-2-Acetamido-6-oxopimelate  (cytosol)

8. Acetyl-L,L-diaminopimelate aminotransferase (rxn03086), EC 2.6.1.-
   2-Oxoglutarate + N-acetyl-LL-2,6-diaminopimelate <=> L-Glutamate + L-2-Acetamido-6-oxopimelate  (cytosol)